One subsystem of SRR9206220.asm1 (Gibbons-Lab/2021_microbiome_course_data), a genome-scale metabolic model of an organism or community that the file does not name: 31 reactions and 24 genes.
The model file names no subsystems; reactions are grouped by the subsystem or pathway that their identifiers have in BiGG, VMH, KEGG or MetaCyc, so a group may be only a fragment of its pathway.

reaction | equation | compartment | EC | gene rule | PMID
4-aminobutyrate transaminase | 4-Aminobutanoate + 2-Oxoglutarate → L-Glutamate + Succinic semialdehyde | cytosol | 2.6.1.19 | k141_1513_3 or k141_787_1 | -
Acetylornithine transaminase | N2-Acetyl-L-ornithine + 2-Oxoglutarate ⇌ N-Acetyl-L-glutamate 5-semialdehyde + L-Glutamate | cytosol | 2.6.1.11 | k141_1513_3 | -
N-acetyl-g-glutamyl-phosphate reductase | N-Acetyl-L-glutamate 5-semialdehyde + NADP+ + Phosphate ⇌ N-Acetyl-L-glutamyl 5-phosphate + H+ + NADPH | cytosol | 1.2.1.38 | k141_1513_4 | -
N-acetylornithine deacetylase | N-Acetyl-L-glutamate 5-semialdehyde + H2O → Acetate + L-Glutamate 5-semialdehyde | cytosol | - | k141_446_4 | -
L-glutamate 5-semialdehyde dehydratase (spontaneous) | L-Glutamate 5-semialdehyde → 1-Pyrroline-5-carboxylate + H2O + H+ | cytosol | - | none (spontaneous) | -
Pyrroline-5-carboxylate reductase | 1-Pyrroline-5-carboxylate + 2 H+ + NADPH → NADP+ + L-Proline | cytosol | 1.5.1.2 | k141_1340_1 or k141_1582_2 | -
Pyrroline-5-carboxylate reductase(nadh) | 1-Pyrroline-5-carboxylate + 2 H+ + NADH → NAD+ + L-Proline | cytosol | 1.5.1.2, 1.5.99.8 | k141_1340_1 or k141_1582_2 | -
Ornithine transaminase | 2-Oxoglutarate + Ornithine ⇌ L-Glutamate 5-semialdehyde + L-Glutamate | cytosol | 2.6.1.13 | k141_1513_3 | -
Glutamate 5-kinase | ATP + L-Glutamate → ADP + L-Glutamate 5-phosphate | cytosol | 2.7.2.11 | k141_1581_1 or k141_179_3 or k141_179_4 | -
Glutamate-5-semialdehyde dehydrogenase | L-Glutamate 5-phosphate + H+ + NADPH → L-Glutamate 5-semialdehyde + NADP+ + Phosphate | cytosol | 1.2.1.41 | k141_179_3 | -
Glutamate 5 semialdehyde dehydrogenase | L-Glutamate 5-phosphate + H+ + NADH → L-Glutamate 5-semialdehyde + NAD+ + Phosphate | cytosol | 1.2.1.41 | k141_179_3 | -
Acetylglutamate kinase | N-Acetyl-L-glutamate + ATP → N-Acetyl-L-glutamyl 5-phosphate + ADP | cytosol | 2.7.2.8 | k141_1481_3 | -
Acetylornithine deacetylase | N2-Acetyl-L-ornithine + H2O → Acetate + Ornithine | cytosol | 3.5.1.14, 3.5.1.16 | k141_446_4 | -
Ornithine carbamoyltransferase | Carbamoyl phosphate + Ornithine ⇌ L-Citrulline + H+ + Phosphate | cytosol | 2.1.3.3 | k141_179_2 | -
Argininosuccinate synthase | L-Aspartate + ATP + L-Citrulline → AMP + N(omega)-(L-Arginino)succinate + H+ + Diphosphate | cytosol | 6.3.4.5 | k141_1263_3 or k141_2259_2 | -
Argininosuccinate lyase | N(omega)-(L-Arginino)succinate ⇌ L-Arginine + Fumarate | cytosol | 4.3.2.1 | k141_1263_3 | -
Arginine decarboxylase | L-Arginine + H+ → Agmatine + CO2 | cytosol | 4.1.1.19 | k141_40_3 | -
L Arginine pyruvate transaminase | L-Arginine + Pyruvate ⇌ 2-Oxoarginine + L-Alanine | cytosol | 2.6.1.84 | k141_984_4 | -
Aminopeptidase (pro-gly) | H2O + L-Prolinylglycine → Glycine + L-Proline | cytosol | - | k141_1633_3 or k141_2132_1 | -
Arginine decarboxylase | L-Arginine + H+ → Agmatine + CO2 | periplasm | 4.1.1.19 | k141_40_3 | -
Carbamoyl-phosphate synthase (glutamine-hydrolysing) | 2 ATP + L-Glutamine + H2O + Bicarbonate → 2 ADP + Carbamoyl phosphate + L-Glutamate + 2 H+ + Phosphate | cytosol | 6.3.5.5 | k141_148_1 or k141_2021_1 or k141_241_3 or k141_241_4 or k141_278_1 or (k141_148_1 and k141_241_3) or (k141_2021_1 and k141_241_3) or (k141_241_3 and k141_278_1) | -
L hydroxyproline reductase  NAD | L 1 Pyrroline 3 hydroxy 5 carboxylate + 2 H+ + NADH → Trans 4 Hydroxy L proline + NAD+ | cytosol | 1.5.1.12, 1.5.1.2 | k141_1582_2 | -
L hydroxyproline reductase  NADP | L 1 Pyrroline 3 hydroxy 5 carboxylate + 2 H+ + NADPH ⇌ Trans 4 Hydroxy L proline + NADP+ | cytosol | 1.5.1.12, 1.5.1.2 | k141_1582_2 | -
5-methylthioribose kinase | 5-Methylthio-D-ribose + ATP → 5-Methylthio-5-deoxy-D-ribose 1-phosphate + ADP + H+ | cytosol | 2.7.1.100 | - | -
5-methylthioribose-1-phosphate isomerase | 5-Methylthio-5-deoxy-D-ribose 1-phosphate ⇌ 5-Methylthio-5-deoxy-D-ribulose 1-phosphate | cytosol | 5.3.1.23 | - | -
5-Methylthio-5-deoxy-D-ribulose 1-phosphate dehydratase | 5-Methylthio-5-deoxy-D-ribulose 1-phosphate → 2,3-diketo-5-methylthio-1-phosphopentane + H2O | cytosol | 4.2.1.109 | - | -
Putrescine Transaminase | 2-Oxoglutarate + Putrescine → 4-Aminobutanal + L-Glutamate | cytosol | 2.6.1.29, 2.6.1.82 | k141_787_1 | -
PY5CCR | L 1 Pyrroline 3 hydroxy 5 carboxylate + NADH + 2 H+ → Trans 4 Hydroxy L proline + NAD+ | cytosol | - | k141_1582_2 | -
PY5CCR2 | L 1 Pyrroline 3 hydroxy 5 carboxylate + NADPH + 2 H+ → Trans 4 Hydroxy L proline + NADP+ | cytosol | - | k141_1582_2 | -
PY5CDHE | L 1 Pyrroline 3 hydroxy 5 carboxylate + 2 H2O + NADP+ → L erythro 4 Hydroxyglutamate + H+ + NADPH | cytosol | - | - | -
L erythro 4 Hydroxyglutamate2 oxoglutarate aminotransferase | 2-Oxoglutarate + L erythro 4 Hydroxyglutamate → 4 Hydroxy 2 oxoglutarate + L-Glutamate | cytosol | 2.6.1.23 | k141_445_1 or k141_542_2 | -

Genes: k141_1513_3, k141_787_1, k141_1481_3, k141_446_4, k141_1513_4, k141_1633_3, k141_2132_1, k141_40_3, k141_1263_3, k141_2259_2, k141_984_4, k141_148_1, k141_2021_1, k141_241_3, k141_241_4, k141_278_1, k141_445_1, k141_542_2, k141_179_3, k141_1581_1, k141_179_4, k141_1582_2, k141_179_2, k141_1340_1

Subsystem: Arginine and proline metabolism